One subsystem of 796 (emmaatlls/git_repository_emma), a genome-scale metabolic model of an organism or community that the file does not name: 3 reactions and 1 gene.
The model file names no subsystems; reactions are grouped by the subsystem or pathway that their identifiers have in BiGG, VMH, KEGG or MetaCyc, so a group may be only a fragment of its pathway.

- H2O + Mannotetraose → D-Mannose + Mannotriose (beta-1,4) in the cytosol. Mannase, encoded by CPMLCC_01438.
- H2O + Mannotriose (beta-1,4) → D-Mannose + Mannobiose (beta-1,4) in the cytosol. Mannase, encoded by CPMLCC_01438.
- H2O + Mannobiose (beta-1,4) → 2 D-Mannose in the cytosol. Mannase, encoded by CPMLCC_01438.

Subsystem: Mannan Metabolism